A KEGG organism pathway
Organism: Streptomyces sp. PAMC 26508 (Prokaryotes > Bacteria > Actinomycetota > Streptomyces)
The steps and any description are KEGG's general ones. This genome's genes are matched to them by orthology.

Reactions
  Adipate semialdehyde => Adipate. Adipate semialdehyde + NADP+ + H2O <=> Adipate + NADPH + H+ (R05099, EC 1.2.1.4). Catalysed by NADP-dependent aldehyde dehydrogenase: F750_1741.
  5-Carboxy-2-pentenoyl-CoA => (3S)-3-Hydroxyadipyl-CoA. 5-Carboxy-2-pentenoyl-CoA + H2O <=> (3S)-3-Hydroxyadipyl-CoA (R06942, EC 4.2.1.17). Catalysed by enoyl-CoA hydratase: F750_4949; 3-hydroxyacyl-CoA dehydrogenase / enoyl-CoA hydratase / 3-hydroxybutyryl-CoA epimerase: F750_6189.
  (3S)-3-Hydroxyadipyl-CoA => 3-Oxoadipyl-CoA. (3S)-3-Hydroxyadipyl-CoA + NAD+ <=> 3-Oxoadipyl-CoA + NADH + H+ (R06941, EC 1.1.1.35). Catalysed by 3-hydroxyacyl-CoA dehydrogenase / enoyl-CoA hydratase / 3-hydroxybutyryl-CoA epimerase: F750_6189.

Name of this pathway: Caprolactam degradation - Streptomyces sp. PAMC 26508
KEGG pathway strp00930
Class: Metabolism > Xenobiotics biodegradation and metabolism
